Biosynthesis of secondary metabolites - Rhodococcus sp. NyZ502 (part 1 of 2)
KEGG pathway rhny01110
Organism: Rhodococcus sp. NyZ502 (Prokaryotes > Bacteria > Actinomycetota > Rhodococcus)
Genes are placed on KEGG's reference pathway by orthology. The organism may not use every step.
Only part of this genome's gene assignments is listed here.
Class: Pathway map

Histidine biosynthesis, PRPP => histidine (module M00026, complete in this genome)
1) 5-Phospho-alpha-D-ribose 1-diphosphate <=> 1-(5-Phospho-D-ribosyl)-ATP. 1-(5-Phospho-D-ribosyl)-ATP + Diphosphate <=> ATP + 5-Phospho-alpha-D-ribose 1-diphosphate (R01071, EC 2.4.2.17). Catalysed by ATP phosphoribosyltransferase: hisG (ACBG85_14965).
2) 1-(5-Phospho-D-ribosyl)-ATP <=> Phosphoribosyl-AMP. Reaction R04035.
3) Phosphoribosyl-AMP <=> 5-(5-Phospho-D-ribosylaminoformimino)-1-(5-phosphoribosyl)-imidazole-4-carboxamide. Phosphoribosyl-AMP + H2O <=> 5-(5-Phospho-D-ribosylaminoformimino)-1-(5-phosphoribosyl)-imidazole-4-carboxamide (R04037, EC 3.5.4.19). Catalysed by phosphoribosyl-AMP cyclohydrolase: hisI (ACBG85_16010).
4) 5-(5-Phospho-D-ribosylaminoformimino)-1-(5-phosphoribosyl)-imidazole-4-carboxamide <=> N-(5'-Phospho-D-1'-ribulosylformimino)-5-amino-1-(5''-phospho-D-ribosyl)-4-imidazolecarboxamide. Reaction R04640.
5) N-(5'-Phospho-D-1'-ribulosylformimino)-5-amino-1-(5''-phospho-D-ribosyl)-4-imidazolecarboxamide <=> D-erythro-1-(Imidazol-4-yl)glycerol 3-phosphate. N-(5'-Phospho-D-1'-ribulosylformimino)-5-amino-1-(5''-phospho-D-ribosyl)-4-imidazolecarboxamide + L-Glutamine <=> D-erythro-1-(Imidazol-4-yl)glycerol 3-phosphate + 1-(5'-Phosphoribosyl)-5-amino-4-imidazolecarboxamide + L-Glutamate (R04558, EC 4.3.2.10). Catalysed by imidazole glycerol-phosphate synthase subunit HisF: hisF (ACBG85_16030); imidazole glycerol-phosphate synthase subunit HisH: hisH (ACBG85_16050).
6) D-erythro-1-(Imidazol-4-yl)glycerol 3-phosphate <=> 3-(Imidazol-4-yl)-2-oxopropyl phosphate. Reaction R03457.
7) 3-(Imidazol-4-yl)-2-oxopropyl phosphate <=> L-Histidinol phosphate. Reaction R03243.
8) L-Histidinol phosphate <=> L-Histidinol. L-Histidinol phosphate + H2O <=> L-Histidinol + Orthophosphate (R03013, EC 3.1.3.15). Catalysed by histidinol-phosphatase: hisN (ACBG85_11130).
9) L-Histidinol <=> L-Histidinal. L-Histidinol + NAD+ <=> L-Histidinal + NADH + H+ (R03012, EC 1.1.1.23). Catalysed by histidinol dehydrogenase: hisD (ACBG85_16075).
10) L-Histidinal <=> L-Histidine. L-Histidinal + H2O + NAD+ <=> L-Histidine + NADH + H+ (R01163, EC 1.1.1.23). Catalysed by histidinol dehydrogenase: hisD.

Shikimate pathway, phosphoenolpyruvate + erythrose-4P => chorismate (module M00022, complete in this genome)
1) Phosphoenolpyruvate + D-Erythrose 4-phosphate <=> 2-Dehydro-3-deoxy-D-arabino-heptonate 7-phosphate. Reaction R01826.
2) 2-Dehydro-3-deoxy-D-arabino-heptonate 7-phosphate <=> 3-Dehydroquinate. 2-Dehydro-3-deoxy-D-arabino-heptonate 7-phosphate <=> 3-Dehydroquinate + Orthophosphate (R03083, EC 4.2.3.4). Catalysed by 3-dehydroquinate synthase: aroB (ACBG85_14015).
3) 3-Dehydroquinate <=> 3-Dehydroshikimate. 3-Dehydroquinate <=> 3-Dehydroshikimate + H2O (R03084, EC 4.2.1.10). Catalysed by 3-dehydroquinate dehydratase II: aroQ (ACBG85_14020), aroQ (ACBG85_17965).
4) 3-Dehydroshikimate <=> Shikimate. Reaction R02413.
5) Shikimate <=> Shikimate 3-phosphate. Reaction R02412.
6) Shikimate 3-phosphate <=> 5-O-(1-Carboxyvinyl)-3-phosphoshikimate. Phosphoenolpyruvate + Shikimate 3-phosphate <=> Orthophosphate + 5-O-(1-Carboxyvinyl)-3-phosphoshikimate (R03460, EC 2.5.1.19). Catalysed by 3-phosphoshikimate 1-carboxyvinyltransferase: aroA (ACBG85_10795).
7) 5-O-(1-Carboxyvinyl)-3-phosphoshikimate <=> Chorismate. 5-O-(1-Carboxyvinyl)-3-phosphoshikimate <=> Chorismate + Orthophosphate (R01714, EC 4.2.3.5). Catalysed by chorismate synthase: aroC (ACBG85_14005).

Leucine biosynthesis, 2-oxoisovalerate => 2-oxoisocaproate (module M00432, complete in this genome)
1) 3-Methyl-2-oxobutanoic acid + Acetyl-CoA <=> alpha-Isopropylmalate. alpha-Isopropylmalate + CoA <=> Acetyl-CoA + 3-Methyl-2-oxobutanoic acid + H2O (R01213, EC 2.3.3.13). Catalysed by 2-isopropylmalate synthase: ACBG85_05290.
2) alpha-Isopropylmalate <=> (2R,3S)-3-Isopropylmalate. alpha-Isopropylmalate <=> 2-Isopropylmaleate + H2O (R03968, EC 4.2.1.33). Catalysed by 3-isopropylmalate/(R)-2-methylmalate dehydratase large subunit: leuC (ACBG85_11665); 3-isopropylmalate/(R)-2-methylmalate dehydratase small subunit: leuD (ACBG85_11670). Then: (2R,3S)-3-Isopropylmalate <=> 2-Isopropylmaleate + H2O (R04001, EC 4.2.1.33). Catalysed by 3-isopropylmalate/(R)-2-methylmalate dehydratase large subunit: leuC; 3-isopropylmalate/(R)-2-methylmalate dehydratase small subunit: leuD.
3) (2R,3S)-3-Isopropylmalate => 4-Methyl-2-oxopentanoate. Reaction R04426 then R01652.

dTDP-L-Rha biosynthesis, Glc-1P => dTDP-L-Rha (module M00793, complete in this genome)
1) D-Glucose 1-phosphate <=> dTDP-glucose. Reaction R02328.
2) dTDP-glucose <=> dTDP-4-oxo-6-deoxy-D-glucose. dTDP-glucose <=> dTDP-4-oxo-6-deoxy-D-glucose + H2O (R06513, EC 4.2.1.46). Catalysed by dTDP-glucose 4,6-dehydratase: rfbB (ACBG85_01350).
3) dTDP-4-oxo-6-deoxy-D-glucose <=> dTDP-4-dehydro-beta-L-rhamnose. Reaction R06514.
4) dTDP-4-dehydro-beta-L-rhamnose <=> dTDP-L-rhamnose. dTDP-L-rhamnose + NADP+ <=> dTDP-4-dehydro-beta-L-rhamnose + NADPH + H+ (R02777, EC 1.1.1.133). Catalysed by dTDP-4-dehydrorhamnose reductase: rfbD (ACBG85_10620).

Valine/isoleucine biosynthesis, pyruvate => valine / 2-oxobutanoate => isoleucine (module M00019, partly present)
1) Pyruvate <=> (S)-2-Acetolactate. (S)-2-Acetolactate + CO2 <=> 2 Pyruvate (R00226, EC 2.2.1.6). Catalysed by acetolactate synthase I/III small subunit: ilvN (ACBG85_11605).
2) (S)-2-Acetolactate <=> 3-Hydroxy-3-methyl-2-oxobutanoic acid (R05071, EC 1.1.1.86). Catalysed by ketol-acid reductoisomerase: ilvC (ACBG85_11610).
3) 3-Hydroxy-3-methyl-2-oxobutanoic acid <=> (R)-2,3-Dihydroxy-3-methylbutanoate. (R)-2,3-Dihydroxy-3-methylbutanoate + NADP+ <=> 3-Hydroxy-3-methyl-2-oxobutanoic acid + NADPH + H+ (R04440, EC 1.1.1.86). Catalysed by ketol-acid reductoisomerase: ilvC.
Alternative to steps 2-3: (S)-2-Acetolactate => (R)-2,3-Dihydroxy-3-methylbutanoate. (R)-2,3-Dihydroxy-3-methylbutanoate + NADP+ <=> (S)-2-Acetolactate + NADPH + H+ (R04439, EC 1.1.1.86). Catalysed by ketol-acid reductoisomerase: ilvC.
4) (R)-2,3-Dihydroxy-3-methylbutanoate <=> 3-Methyl-2-oxobutanoic acid. (R)-2,3-Dihydroxy-3-methylbutanoate <=> 3-Methyl-2-oxobutanoic acid + H2O (R04441, EC 4.2.1.9). Catalysed by dihydroxy-acid dehydratase: ilvD (ACBG85_11590), ilvD (ACBG85_23995).
5) 3-Methyl-2-oxobutanoic acid <=> L-Valine. L-Valine + 2-Oxoglutarate <=> 3-Methyl-2-oxobutanoic acid + L-Glutamate (R01214, EC 2.6.1.42). Catalysed by branched-chain amino acid aminotransferase: ACBG85_16920.
6) New starting compound: 2-Oxobutanoate <=> (S)-2-Aceto-2-hydroxybutanoate. Pyruvate + 2-Oxobutanoate <=> (S)-2-Aceto-2-hydroxybutanoate + CO2 (R08648, EC 2.2.1.6). Catalysed by acetolactate synthase I/III small subunit: ilvN.
7) (S)-2-Aceto-2-hydroxybutanoate <=> (R)-3-Hydroxy-3-methyl-2-oxopentanoate (R05069, EC 1.1.1.86). Catalysed by ketol-acid reductoisomerase: ilvC.
8) (R)-3-Hydroxy-3-methyl-2-oxopentanoate <=> (R)-2,3-Dihydroxy-3-methylpentanoate. (R)-2,3-Dihydroxy-3-methylpentanoate + NADP+ <=> (R)-3-Hydroxy-3-methyl-2-oxopentanoate + NADPH + H+ (R05068, EC 1.1.1.86). Catalysed by ketol-acid reductoisomerase: ilvC.
9) (R)-2,3-Dihydroxy-3-methylpentanoate <=> (S)-3-Methyl-2-oxopentanoic acid. (R)-2,3-Dihydroxy-3-methylpentanoate <=> (S)-3-Methyl-2-oxopentanoic acid + H2O (R05070, EC 4.2.1.9). Catalysed by dihydroxy-acid dehydratase: ilvD.
10) (S)-3-Methyl-2-oxopentanoic acid <=> L-Isoleucine. L-Isoleucine + 2-Oxoglutarate <=> (S)-3-Methyl-2-oxopentanoic acid + L-Glutamate (R02199, EC 2.6.1.42). Catalysed by branched-chain amino acid aminotransferase: ACBG85_16920.

Siroheme biosynthesis, glutamyl-tRNA => siroheme (module M00846, partly present)
1) L-Glutamyl-tRNA(Glu) <=> (S)-4-Amino-5-oxopentanoate. Reaction R04109.
2) (S)-4-Amino-5-oxopentanoate <=> 5-Aminolevulinate. Reaction R02272.
3) 5-Aminolevulinate <=> Porphobilinogen. 2 5-Aminolevulinate <=> Porphobilinogen + 2 H2O (R00036, EC 4.2.1.24). Catalysed by porphobilinogen synthase: hemB (ACBG85_08200).
4) Porphobilinogen <=> Hydroxymethylbilane. 4 Porphobilinogen + H2O <=> Hydroxymethylbilane + 4 Ammonia (R00084, EC 2.5.1.61). Catalysed by hydroxymethylbilane synthase: hemC (ACBG85_08190).
5) Hydroxymethylbilane <=> Uroporphyrinogen III. Hydroxymethylbilane <=> Uroporphyrinogen III + H2O (R03165, EC 4.2.1.75). Catalysed by uroporphyrinogen III methyltransferase / synthase: ACBG85_08195.
6) Uroporphyrinogen III <=> Precorrin 2. 2 S-Adenosyl-L-methionine + Uroporphyrinogen III <=> 2 S-Adenosyl-L-homocysteine + Precorrin 2 (R03194, EC 2.1.1.107). Catalysed by uroporphyrin-III C-methyltransferase / precorrin-2 dehydrogenase / sirohydrochlorin ferrochelatase: cobA (ACBG85_12310); uroporphyrinogen III methyltransferase / synthase: ACBG85_08195.
7) Precorrin 2 <=> Sirohydrochlorin. Precorrin 2 + NAD+ <=> Sirohydrochlorin + NADH + H+ (R03947, EC 1.3.1.76). Catalysed by uroporphyrin-III C-methyltransferase / precorrin-2 dehydrogenase / sirohydrochlorin ferrochelatase: cobA.
8) Sirohydrochlorin <=> Siroheme. Siroheme + 2 H+ <=> Fe2+ + Sirohydrochlorin (R02864, EC 4.99.1.4). Catalysed by uroporphyrin-III C-methyltransferase / precorrin-2 dehydrogenase / sirohydrochlorin ferrochelatase: cobA.

Heme biosynthesis, plants and bacteria, glutamate => heme (module M00121, partly present)
1) L-Glutamate <=> L-Glutamyl-tRNA(Glu). tRNA(Glu) + L-Glutamate + ATP <=> L-Glutamyl-tRNA(Glu) + Diphosphate + AMP (R05578, EC 6.1.1.17). Catalysed by glutamyl-tRNA synthetase: gluQRS (ACBG85_01955), gltX (ACBG85_11635).
2) L-Glutamyl-tRNA(Glu) <=> (S)-4-Amino-5-oxopentanoate. Reaction R04109.
3) (S)-4-Amino-5-oxopentanoate <=> 5-Aminolevulinate. Reaction R02272.
4) 5-Aminolevulinate <=> Porphobilinogen. Reaction R00036 (hemB), as in step 3 of module M00846.
5) Porphobilinogen <=> Hydroxymethylbilane. Reaction R00084 (hemC), as in step 4 of module M00846.
6) Hydroxymethylbilane <=> Uroporphyrinogen III. Reaction R03165 (ACBG85_08195), as in step 5 of module M00846.
7) Uroporphyrinogen III <=> Coproporphyrinogen III. Uroporphyrinogen III <=> Coproporphyrinogen III + 4 CO2 (R03197, EC 4.1.1.37). Catalysed by uroporphyrinogen decarboxylase: hemE (ACBG85_13460).
8) Coproporphyrinogen III <=> Protoporphyrinogen IX. Reaction R03220 or R06895.
9) Protoporphyrinogen IX => Protoporphyrin. Reaction R03222 or R09489 or R12605.
10) Protoporphyrin <=> Heme. Reaction R00310.

Pantothenate biosynthesis, valine/L-aspartate => pantothenate (module M00119, partly present)
1) L-Valine <=> 3-Methyl-2-oxobutanoic acid. Reaction R01214 (ACBG85_16920), as in step 5 of module M00019.
2) 3-Methyl-2-oxobutanoic acid <=> 2-Dehydropantoate. 5,10-Methylenetetrahydrofolate + 3-Methyl-2-oxobutanoic acid + H2O <=> Tetrahydrofolate + 2-Dehydropantoate (R01226, EC 2.1.2.11). Catalysed by 3-methyl-2-oxobutanoate hydroxymethyltransferase: panB (ACBG85_17170).
3) 2-Dehydropantoate <=> (R)-Pantoate. Reaction R02472.
4) New starting compound: L-Aspartate <=> beta-Alanine. L-Aspartate <=> beta-Alanine + CO2 (R00489, EC 4.1.1.11). Catalysed by aspartate 1-decarboxylase: panD (ACBG85_03545).
5) (R)-Pantoate + beta-Alanine <=> Pantothenate. ATP + (R)-Pantoate + beta-Alanine <=> AMP + Diphosphate + Pantothenate (R02473, EC 6.3.2.1). Catalysed by pantoate--beta-alanine ligase: panC (ACBG85_03540).

Trehalose biosynthesis, D-glucose-1P => trehalose (module M00565, partly present)
1) D-Glucose 1-phosphate <=> ADP-glucose. ATP + D-Glucose 1-phosphate <=> Diphosphate + ADP-glucose (R00948, EC 2.7.7.27). Catalysed by glucose-1-phosphate adenylyltransferase: glgC (ACBG85_19765).
2) ADP-glucose <=> Amylose. Reaction R02421.
3) Amylose <=> Starch. Reaction R02110.
4) Starch <=> Maltodextrin. Starch + n H2O <=> (n+1) Maltodextrin (R11261, EC 3.2.1.68). Catalysed by isoamylase: glgX (ACBG85_16355).
5) Maltodextrin <=> 1-alpha-D-[(1->4)-alpha-D-Glucosyl](n-1)-alpha-D-glucopyranoside (R01824, EC 5.4.99.15). Catalysed by (1->4)-alpha-D-glucan 1-alpha-D-glucosylmutase: treY (ACBG85_16360).
6) 1-alpha-D-[(1->4)-alpha-D-Glucosyl](n-1)-alpha-D-glucopyranoside <=> alpha,alpha-Trehalose. 1-alpha-D-[(1->4)-alpha-D-Glucosyl](n-1)-alpha-D-glucopyranoside + H2O <=> alpha,alpha-Trehalose + Maltodextrin (R11256, EC 3.2.1.141). Catalysed by maltooligosyltrehalose trehalohydrolase: treZ (ACBG85_16455).

C10-C20 isoprenoid biosynthesis, bacteria (module M00364, partly present)
1) Dimethylallyl diphosphate + Isopentenyl diphosphate <=> Geranyl diphosphate. Dimethylallyl diphosphate + Isopentenyl diphosphate <=> Diphosphate + Geranyl diphosphate (R01658, EC 2.5.1.1). Catalysed by geranylgeranyl diphosphate synthase, type I: ACBG85_16710.
2) Geranyl diphosphate + Isopentenyl diphosphate <=> trans,trans-Farnesyl diphosphate. Geranyl diphosphate + Isopentenyl diphosphate <=> Diphosphate + trans,trans-Farnesyl diphosphate (R02003, EC 2.5.1.10). Catalysed by geranylgeranyl diphosphate synthase, type I: ACBG85_16710.
3) trans,trans-Farnesyl diphosphate + Isopentenyl diphosphate <=> Geranylgeranyl diphosphate. trans,trans-Farnesyl diphosphate + Isopentenyl diphosphate <=> Diphosphate + Geranylgeranyl diphosphate (R02061, EC 2.5.1.29). Catalysed by geranylgeranyl diphosphate synthase, type I: ACBG85_16710.

Ornithine-ammonia cycle (module M00978, partly present)
1) Ammonia <=> L-Glutamine. Reaction R00253.
2) L-Glutamine <=> Carbamoyl phosphate. 2 ATP + L-Glutamine + HCO3- + H2O <=> 2 ADP + Orthophosphate + L-Glutamate + Carbamoyl phosphate (R00575, EC 6.3.5.5). Catalysed by carbamoyl-phosphate synthase large subunit: carB (ACBG85_14070); carbamoyl-phosphate synthase small subunit: carA (ACBG85_14065).
3) Carbamoyl phosphate <=> L-Citrulline. Carbamoyl phosphate + L-Ornithine <=> Orthophosphate + L-Citrulline (R01398, EC 2.1.3.3). Catalysed by ornithine carbamoyltransferase: argF (ACBG85_15460).
4) L-Citrulline <=> N-(L-Arginino)succinate. Reaction R01954.
5) N-(L-Arginino)succinate <=> L-Arginine. N-(L-Arginino)succinate <=> Fumarate + L-Arginine (R01086, EC 4.3.2.1). Catalysed by argininosuccinate lyase: argH (ACBG85_15445).
6) L-Arginine <=> CO2 + Ammonia. Reaction R13308.

Further reactions
3-Oxo-OPC8-CoA <=> OPC6-CoA. OPC6-CoA + Acetyl-CoA <=> CoA + 3-Oxo-OPC8-CoA (R07891, EC 2.3.1.16). Catalysed by acetyl-CoA acyltransferase: ACBG85_02215, ACBG85_07085, ACBG85_24215, ACBG85_26910, ACBG85_29355.
3-Oxo-OPC6-CoA <=> OPC4-CoA. OPC4-CoA + Acetyl-CoA <=> CoA + 3-Oxo-OPC6-CoA (R07895, EC 2.3.1.16). Catalysed by acetyl-CoA acyltransferase: ACBG85_02215, ACBG85_07085, ACBG85_24215, ACBG85_26910, ACBG85_29355.
3-Oxo-OPC4-CoA <=> (+)-7-Isojasmonic acid CoA. (+)-7-Isojasmonic acid CoA + Acetyl-CoA <=> CoA + 3-Oxo-OPC4-CoA (R07899, EC 2.3.1.16). Catalysed by acetyl-CoA acyltransferase: ACBG85_02215, ACBG85_07085, ACBG85_24215, ACBG85_26910, ACBG85_29355.
15-cis-Phytoene <=> all-trans-Phytofluene. 15-cis-Phytoene + Acceptor <=> all-trans-Phytofluene + Reduced acceptor (R09692, EC 1.3.99.28, 1.3.99.29, 1.3.99.31). Catalysed by phytoene desaturase: crtI (ACBG85_16715).
all-trans-Phytofluene <=> all-trans-zeta-Carotene. all-trans-Phytofluene + Acceptor <=> all-trans-zeta-Carotene + Reduced acceptor (R04787, EC 1.3.99.28, 1.3.99.29, 1.3.99.31). Catalysed by phytoene desaturase: crtI.
all-trans-zeta-Carotene <=> all-trans-Neurosporene. all-trans-zeta-Carotene + Reduced acceptor + Oxygen <=> all-trans-Neurosporene + 2 H2O + Acceptor (R04798, EC 1.3.99.26, 1.3.99.28, 1.3.99.31). Catalysed by phytoene desaturase: crtI.
all-trans-Neurosporene <=> Lycopene. all-trans-Neurosporene + Reduced acceptor + Oxygen <=> Lycopene + Acceptor + 2 H2O (R04800, EC 1.3.99.26, 1.3.99.31). Catalysed by phytoene desaturase: crtI.
Acetyl-CoA <=> Acetoacetyl-CoA. 2 Acetyl-CoA <=> CoA + Acetoacetyl-CoA (R00238, EC 2.3.1.16). Catalysed by acetyl-CoA acyltransferase: ACBG85_02215, ACBG85_07085, ACBG85_24215, ACBG85_26910, ACBG85_29355.
Isochorismate <=> 2-Succinyl-5-enolpyruvyl-6-hydroxy-3-cyclohexene-1-carboxylate. Isochorismate + 2-Oxoglutarate <=> 2-Succinyl-5-enolpyruvyl-6-hydroxy-3-cyclohexene-1-carboxylate + CO2 (R08165, EC 2.2.1.9). Catalysed by 2-succinyl-5-enolpyruvyl-6-hydroxy-3-cyclohexene-1-carboxylate synthase: menD (ACBG85_08495).
2-Succinylbenzoate <=> 2-Succinylbenzoyl-CoA. ATP + 2-Succinylbenzoate + CoA <=> AMP + Diphosphate + 2-Succinylbenzoyl-CoA (R04030, EC 6.2.1.26). Catalysed by o-succinylbenzoate---CoA ligase: menE (ACBG85_08410).
1,4-Dihydroxy-2-naphthoyl-CoA <=> 1,4-Dihydroxy-2-naphthoate. 1,4-Dihydroxy-2-naphthoyl-CoA + H2O <=> 1,4-Dihydroxy-2-naphthoate + CoA (R07262, EC 3.1.2.28). Catalysed by 1,4-dihydroxy-2-naphthoyl-CoA hydrolase: ACBG85_14605.
Glycine <=> L-Serine. 5,10-Methylenetetrahydrofolate + Glycine + H2O <=> Tetrahydrofolate + L-Serine (R00945, EC 2.1.2.1). Catalysed by glycine hydroxymethyltransferase: glyA (ACBG85_18550), glyA (ACBG85_20225).
Glycine <=> Ammonia. Glycine + Tetrahydrofolate + NAD+ <=> 5,10-Methylenetetrahydrofolate + Ammonia + CO2 + NADH + H+ (R01221, EC 1.4.1.27). Catalysed by dihydrolipoyl dehydrogenase: lpdA (ACBG85_07700), lpdA (ACBG85_21850), lpdA (ACBG85_23895), lpdA (ACBG85_28710); glycine cleavage system T protein (aminomethyltransferase): gcvT (ACBG85_16925); glycine cleavage system H protein: gcvH (ACBG85_15175).
2,5-Diamino-6-(5-phospho-D-ribosylamino)pyrimidin-4(3H)-one <=> 5-Amino-6-(5'-phosphoribosylamino)uracil. 2,5-Diamino-6-(5-phospho-D-ribosylamino)pyrimidin-4(3H)-one + H2O <=> 5-Amino-6-(5'-phosphoribosylamino)uracil + Ammonia (R03459, EC 3.5.4.26). Catalysed by diaminohydroxyphosphoribosylaminopyrimidine deaminase / 5-amino-6-(5-phosphoribosylamino)uracil reductase: ribD (ACBG85_14150).
5-Amino-6-(5'-phosphoribosylamino)uracil <=> 5-Amino-6-(5'-phospho-D-ribitylamino)uracil. 5-Amino-6-(5'-phospho-D-ribitylamino)uracil + NADP+ <=> 5-Amino-6-(5'-phosphoribosylamino)uracil + NADPH + H+ (R03458, EC 1.1.1.193). Catalysed by diaminohydroxyphosphoribosylaminopyrimidine deaminase / 5-amino-6-(5-phosphoribosylamino)uracil reductase: ribD.
1-Deoxy-D-xylulose 5-phosphate <=> 2-C-Methyl-D-erythritol 4-phosphate. 2-C-Methyl-D-erythritol 4-phosphate + NADP+ <=> 1-Deoxy-D-xylulose 5-phosphate + NADPH + H+ (R05688, EC 1.1.1.267). Catalysed by 1-deoxy-D-xylulose-5-phosphate reductoisomerase: dxr (ACBG85_12045).
2-C-Methyl-D-erythritol 2,4-cyclodiphosphate <=> 1-Hydroxy-2-methyl-2-butenyl 4-diphosphate. 2-C-Methyl-D-erythritol 2,4-cyclodiphosphate + 2 Reduced ferredoxin <=> 1-Hydroxy-2-methyl-2-butenyl 4-diphosphate + H2O + 2 Oxidized ferredoxin (R08689, EC 1.17.7.1). Catalysed by (E)-4-hydroxy-3-methylbut-2-enyl-diphosphate synthase: ispG (ACBG85_12055).
2-C-Methyl-D-erythritol 2,4-cyclodiphosphate <=> 1-Hydroxy-2-methyl-2-butenyl 4-diphosphate. 1-Hydroxy-2-methyl-2-butenyl 4-diphosphate + H2O + Oxidized flavodoxin <=> 2-C-Methyl-D-erythritol 2,4-cyclodiphosphate + Reduced flavodoxin (R10859, EC 1.17.7.3). Catalysed by (E)-4-hydroxy-3-methylbut-2-enyl-diphosphate synthase: ispG.
Anthraniloyl-CoA <=> 2-Methylquinolin-4-ol. Anthraniloyl-CoA + 2 Malonyl-CoA <=> 2-Methylquinolin-4-ol + 3 CO2 + 3 CoA (R12049, EC 2.3.1.-). Catalysed by acyl carrier protein: acpM (ACBG85_17290).
Indoleglycerol phosphate <=> Indole. Indoleglycerol phosphate <=> Indole + D-Glyceraldehyde 3-phosphate (R02340, EC 4.2.1.20). Catalysed by tryptophan synthase alpha chain: trpA (ACBG85_15760); tryptophan synthase beta chain: ACBG85_04305.
L-Methionine <=> S-Adenosyl-L-methionine. Orthophosphate + Diphosphate + S-Adenosyl-L-methionine <=> ATP + L-Methionine + H2O (R00177, EC 2.5.1.6). Catalysed by S-adenosylmethionine synthetase: metK (ACBG85_14105).
(2S,4S)-4-Hydroxy-2,3,4,5-tetrahydrodipicolinate <=> 2,3,4,5-Tetrahydrodipicolinate. 2,3,4,5-Tetrahydrodipicolinate + NAD+ + H2O <=> (2S,4S)-4-Hydroxy-2,3,4,5-tetrahydrodipicolinate + NADH + H+ (R04198, EC 1.17.1.8). Catalysed by 4-hydroxy-tetrahydrodipicolinate reductase: dapB (ACBG85_12700).
(2S,4S)-4-Hydroxy-2,3,4,5-tetrahydrodipicolinate <=> 2,3,4,5-Tetrahydrodipicolinate. 2,3,4,5-Tetrahydrodipicolinate + NADP+ + H2O <=> (2S,4S)-4-Hydroxy-2,3,4,5-tetrahydrodipicolinate + NADPH + H+ (R04199, EC 1.17.1.8). Catalysed by 4-hydroxy-tetrahydrodipicolinate reductase: dapB.
LL-2,6-Diaminoheptanedioate <=> meso-2,6-Diaminoheptanedioate (R02735, EC 5.1.1.7). Catalysed by diaminopimelate epimerase: dapF (ACBG85_13075).
Isocitrate <=> Glyoxylate. Isocitrate <=> Succinate + Glyoxylate (R00479, EC 4.1.3.1). Catalysed by isocitrate/methylisocitrate lyase: aceA (ACBG85_07855).
L-Serine <=> O-Acetyl-L-serine. L-Serine + Acetyl-CoA <=> O-Acetyl-L-serine + CoA (R00586, EC 2.3.1.30). Catalysed by serine O-acetyltransferase: epsC (ACBG85_05390).
Chorismate <=> Anthranilate. Chorismate + Ammonia <=> Anthranilate + Pyruvate + H2O (R00985, EC 4.1.3.27). Catalysed by anthranilate synthase component I: ACBG85_15780.
Chorismate <=> Anthranilate. Chorismate + L-Glutamine <=> Anthranilate + Pyruvate + L-Glutamate (R00986, EC 4.1.3.27). Catalysed by anthranilate synthase component I: ACBG85_15780.
Indoleglycerol phosphate <=> L-Tryptophan. L-Serine + Indoleglycerol phosphate <=> L-Tryptophan + D-Glyceraldehyde 3-phosphate + H2O (R02722, EC 4.2.1.20). Catalysed by tryptophan synthase alpha chain: trpA; tryptophan synthase beta chain: ACBG85_04305.
L-Homoserine <=> O-Phospho-L-homoserine. ATP + L-Homoserine <=> ADP + O-Phospho-L-homoserine (R01771, EC 2.7.1.39). Catalysed by homoserine kinase: thrB (ACBG85_18580).
O-Phospho-L-homoserine <=> L-Threonine. O-Phospho-L-homoserine + H2O <=> L-Threonine + Orthophosphate (R01466, EC 4.2.3.1). Catalysed by threonine synthase: thrC (ACBG85_18585).
Prephenate <=> Phenylpyruvate. Prephenate <=> Phenylpyruvate + H2O + CO2 (R01373, EC 4.2.1.51). Catalysed by prephenate dehydratase: pheA (ACBG85_01065).
L-Arogenate <=> L-Phenylalanine. L-Arogenate <=> L-Phenylalanine + H2O + CO2 (R00691, EC 4.2.1.51). Catalysed by prephenate dehydratase: pheA.
L-Glutamate + L-Cysteine => gamma-L-Glutamyl-L-cysteine. ATP + L-Glutamate + L-Cysteine <=> ADP + Orthophosphate + gamma-L-Glutamyl-L-cysteine (R00894, EC 6.3.2.2). Catalysed by glutamate---cysteine ligase: egtA (ACBG85_20570).
